Glycolysis / Gluconeogenesis in Corynebacterium jeikeium
Subsystem of 38289.55 (emmamglass/PATHGENN), a genome-scale metabolic model of Corynebacterium jeikeium. It holds 27 reactions and 39 genes.
The model file names no subsystems; reactions are grouped by the subsystem or pathway that their identifiers have in BiGG, VMH, KEGG or MetaCyc, so a group may be only a fragment of its pathway.
Identifiers like coa:DR71_1351 are KEGG genes, often of other species, which seem to stand in for this genome's matching genes.

1. 2-Phospho-D-glycerate 2,3-phosphomutase (rxn35234_c), EC 5.4.2.1, 5.4.2.11, 5.4.2.12
   3-Phosphoglycerate <=> 2-Phospho-D-glycerate  (cytosol)
   Genes: coa:DR71_1351 or amon:H9L24_17950

2. 14-3-2-protein (rxn37953_c), EC 4.2.1.11
   2-Phospho-D-glycerate <=> Phosphoenolpyruvate + H2O  (cytosol)
   Genes: pfla:Pflav_081640 or coa:DR71_519

3. Gtp:Oxaloacetate Carboxy-Lyase (Adding Gtp;Phosphoenolpyruvate-Forming) (rxn00305_c), EC 4.1.1.32
   Oxaloacetate + GTP <=> CO2 + GDP + Phosphoenolpyruvate  (cytosol)
   Genes: coa:DR71_951

4. ATP:pyruvate 2-O-phosphotransferase (rxn35242_c), EC 2.7.1.40
   ADP + Phosphoenolpyruvate + H+ <=> ATP + Pyruvate  (cytosol)
   Genes: clw:CLAC_07530 or coa:DR71_997

5. pyruvate dehydrogenase E1 component alpha subunit (rxn31361_c), EC 1.2.4.1, 2.2.1.6, 4.1.1.1
   Pyruvate + TPP + H+ => 2-Hydroxyethyl-ThPP + CO2  (cytosol)
   Genes: coa:DR71_379 or coa:DR71_1919 or coa:DR71_1918 or coa:DR71_358

6. 2-(alpha-Hydroxyethyl)thiamine diphosphate:lipoamide (rxn34254_c), EC 1.2.4.1
   Lipoamide + 2-Hydroxyethyl-ThPP <=> TPP + S-Acetyldihydrolipoamide  (cytosol)
   Genes: coa:DR71_379

7. DIHYDLIPACETRANS-RXN (rxn38077_c), EC 2.3.1.12
   Acetyl-CoA + Dihydrolipoamide <=> CoA + S-Acetyldihydrolipoamide  (cytosol)
   Genes: vmo:VMUT_1161

8. (S)-Lactate:NAD+ oxidoreductase (rxn34240_c), EC 1.1.1.27
   NAD + L-Lactate <=> NADH + Pyruvate + H+  (cytosol)
   Genes: coa:DR71_998

9. 3-PGK (rxn38257_c), EC 2.7.2.3
   ATP + 3-Phosphoglycerate <=> 1,3-Bisphospho-D-glycerate + ADP  (cytosol)
   Genes: coa:DR71_2192 or dsd:GD606_04755

10. 3-phosphoglyceraldehyde dehydrogenase (rxn38113_c), EC 1.2.1.12, 1.2.1.59
   NAD + Phosphate + Glyceraldehyde3-phosphate <=> NADH + H+ + 1,3-Bisphospho-D-glycerate  (cytosol)
   Genes: coa:DR71_542 or coa:DR71_2191

11. Alpha-D-Glucose-1-Phosphate Phosphohydrolase (rxn15095_c), EC 3.1.3.10
   H2O + Glucose-1-phosphate => Phosphate + ALPHA-D-GLUCOSE  (cytosol)
   Genes: strr:EKD16_04795

12. ATP:alpha-D-glucose 6-phosphotransferase (rxn38359_c), EC 2.7.1.1, 2.7.1.2
   ATP + ALPHA-D-GLUCOSE <=> ADP + H+ + 6-O-phosphonato-alpha-D-glucopyranose  (cytosol)
   Genes: coa:DR71_314

13. RXN-6182 (rxn38399_c), EC 5.3.1.9
   6-O-phosphonato-alpha-D-glucopyranose <=> 6-O-phosphonato-beta-D-fructofuranose  (cytosol)
   Genes: coa:DR71_1551 or sniv:SFSGTM_15350 or sna:Snas_6008

14. 6-phosphofructokinase (rxn38004_c), EC 2.7.1.11
   ATP + 6-O-phosphonato-beta-D-fructofuranose <=> ADP + H+ + 1,6-di-O-phosphonato-beta-D-fructofuranose  (cytosol)
   Genes: coa:DR71_1908

15. 1,6-Diphosphofructose aldolase (rxn38097_c), EC 4.1.2.13
   1,6-di-O-phosphonato-beta-D-fructofuranose <=> Glycerone-phosphate + Glyceraldehyde3-phosphate  (cytosol)
   Genes: coa:DR71_876

16. Triosephosphate Isomerase (rxn33035_c), EC 5.3.1.1
   Glyceraldehyde3-phosphate <=> Glycerone-phosphate  (cytosol)
   Genes: salr:FQU85_08820 or coa:DR71_2193

17. D-fructose 1,6-diphosphatase (rxn30665_c), EC 3.1.3.11
   H2O + 1,6-di-O-phosphonato-beta-D-fructofuranose <=> Phosphate + 6-O-phosphonato-beta-D-fructofuranose  (cytosol)
   Genes: coa:DR71_489

18. Aldose 1-epimerase (rxn34185_c), EC 5.1.3.3
   D-Glucose <=> beta-D-Glucose  (cytosol)
   Genes: coa:DR71_2039

19. Glucokinase (rxn33404_c), EC 2.7.1.1, 2.7.1.2
   ATP + beta-D-Glucose <=> ADP + H+ + beta-D-Glucose 6-phosphate  (cytosol)
   Genes: coa:DR71_314

20. Glucose-6-Phosphate Isomerase (rxn34220_c), EC 5.1.3.15, 5.3.1.9
   D-glucose-6-phosphate <=> beta-D-Glucose 6-phosphate  (cytosol)
   Genes: coa:DR71_1551 or sniv:SFSGTM_15350 or sna:Snas_6008

21. Glucose-6-Phosphate Isomerase (rxn33486_c), EC 5.3.1.9
   beta-D-Glucose 6-phosphate <=> D-fructose-6-phosphate  (cytosol)
   Genes: coa:DR71_1551 or sniv:SFSGTM_15350 or sna:Snas_6008

22. Itp:Oxaloacetate Carboxy-Lyase (Adding Itp; Phosphoenolpyruvate-Forming) (rxn00519_c), EC 4.1.1.32
   Oxaloacetate + ITP => IDP + CO2 + Phosphoenolpyruvate  (cytosol)
   Genes: coa:DR71_951

23. Phosphoglucomutase (rxn33867_c), EC 5.4.2.2, 5.4.2.5
   Glucose-1-phosphate <=> D-glucose-6-phosphate  (cytosol)
   Genes: coa:DR71_1637 or salx:SALLE_v1c03860

24. Enzyme N6-(Dihydrolipoyl)Lysine:Nad+ Oxidoreductase; Dihydrolipoyl Dehydrogenase (rxn31329_c), EC 1.8.1.4
   Dihydrolipoamide-E + NAD <=> Enzyme N6-(lipoyl)lysine + NADH + H+  (cytosol)
   Genes: tpe:Tpen_1824 or coa:DR71_1332 or kos:KORDIASMS9_03088 or dru:Desru_3401 or cml:BN424_1370

25. ALCOHOL-DEHYDROG-RXN (rxn38034_c), EC 1.1.1.1, 1.1.1.71
   Ethanol + NAD <=> NADH + H+ + Acetaldehyde  (cytosol)
   Genes: nzo:SAMEA4504057_0298 or ret:RHE_CH00460

26. Aldehyde Dehydrogenase, Putative / Antiquitin, Putative (rxn31363_c), EC 1.2.1.3, 1.2.1.4, 1.2.1.5
   H2O + NADP + Acetaldehyde <=> Acetate + NADPH + 2 H+  (cytosol)
   Genes: coa:DR71_399

27. Acetyl-Coa Synthetase (rxn30338_c), EC 6.2.1.1
   ATP + CoA + Acetate => PPi + AMP + Acetyl-CoA + H+  (cytosol)
   Genes: bly:A2T55_03950

Genes: coa:DR71_1351, amon:H9L24_17950, pfla:Pflav_081640, coa:DR71_519, coa:DR71_399, coa:DR71_379, coa:DR71_1919, coa:DR71_1918, coa:DR71_358, coa:DR71_2192, dsd:GD606_04755, strr:EKD16_04795, coa:DR71_542, coa:DR71_2191, coa:DR71_2039, coa:DR71_951, salr:FQU85_08820, coa:DR71_2193, coa:DR71_1637, salx:SALLE_v1c03860, coa:DR71_876, clw:CLAC_07530, coa:DR71_997, coa:DR71_1908, coa:DR71_489, coa:DR71_314, coa:DR71_1551, sniv:SFSGTM_15350, sna:Snas_6008, tpe:Tpen_1824, coa:DR71_1332, kos:KORDIASMS9_03088, dru:Desru_3401, cml:BN424_1370, nzo:SAMEA4504057_0298, ret:RHE_CH00460, coa:DR71_998, bly:A2T55_03950, vmo:VMUT_1161